GCF_001561955.1-checkpoint (canc1993/cheshire-gapfilling): Cysteine Metabolism
Organism: an organism or community that the file does not name
12 reactions and 16 genes.
The model file names no subsystems; reactions are grouped by the subsystem or pathway that their identifiers have in BiGG, VMH, KEGG or MetaCyc, so a group may be only a fragment of its pathway.

- Cys-Gly + H2O → L-Cysteine + Glycine in the cytosol. Alanyl aminopeptidase (cys-gly) (EC 3.4.13.18), encoded by G_WP_066046901_1 or WP_066050559.1 or WP_066051957.1.
- O-Acetyl-L-serine + Reduced thioredoxin + Thiosulfate ⇌ Acetate + L-Cysteine + H+ + Sulfite + Oxidized thioredoxin in the cytosol. Cysteine synthase  Thiosulfate (EC 2.5.1.47, 2.5.1.49, 4.2.99.8), encoded by WP_066048539.1.
- L-Cysteine + H2O → Hydrogen sulfide + Ammonium + Pyruvate in the cytosol. Cysteine Desulfhydrase (EC 4.4.1.8), encoded by G_WP_066047785_1 or WP_066048549.1.
- O-Acetyl-L-serine + Hydrogen sulfide → Acetate + L-Cysteine + H+ in the cytosol. Cysteine synthase (EC 2.5.1.65), encoded by G_WP_066048539_1 or WP_066048552.1 or WP_066048585.1 or WP_066049783.1.
- 2-Oxoglutarate + L-Cysteine ⇌ L-Glutamate + Mercaptopyruvate in the cytosol. Cysteine transaminase (EC 2.6.1.3), encoded by WP_066047536.1.
- O-Acetyl-L-serine + Hydrogen sulfide → Acetate + L-Cysteine in the cytosol. Cysteine synthase (EC 2.5.1.47, 2.5.1.65), encoded by WP_066048539.1.
- ATP + GTP + H2O + Sulfate → Adenosine 5'-phosphosulfate + GDP + Phosphate + Diphosphate in the cytosol. Sulfate adenyltransferase (EC 2.7.7.4), encoded by WP_066052497.1.
- Adenosine 5'-phosphosulfate + ATP → ADP + H+ + 3'-Phosphoadenylyl sulfate in the cytosol. Adenylyl-sulfate kinase (EC 2.7.1.25), no gene assigned.
- 3'-Phosphoadenylyl sulfate + Reduced thioredoxin → 2 H+ + Adenosine 3',5'-bisphosphate + Sulfite + Oxidized thioredoxin in the cytosol. Phosphoadenylyl-sulfate reductase (thioredoxin) (EC 1.8.4.8), encoded by G_WP_066046587_1 or WP_066054029.1.
- H2O + Adenosine 3',5'-bisphosphate → AMP + Phosphate in the cytosol. 3',5'-bisphosphate nucleotidase (EC 3.1.3.7), no gene assigned.
- Acetyl-CoA + L-Serine ⇌ O-Acetyl-L-serine + Coenzyme A in the cytosol. Serine O-acetyltransferase (EC 2.3.1.30), encoded by WP_066051666.1.
- O-Acetyl-L-serine + Thiosulfate → Acetate + S-Sulfo-L-cysteine in the cytosol. O-acetyl-L-serine sulfhydrylase (EC 2.5.1.47), encoded by G_WP_066047004_1 or WP_066048539.1 or WP_066048549.1 or WP_066048552.1.

Genes: WP_066048539.1, G_WP_066046901_1, WP_066050559.1, WP_066051957.1, G_WP_066047785_1, WP_066048549.1, G_WP_066048539_1, WP_066048552.1, WP_066048585.1, WP_066049783.1, WP_066047536.1, G_WP_066046587_1, WP_066054029.1, WP_066052497.1, WP_066051666.1, G_WP_066047004_1